Cardiolipin Biosynthesis CL(15:0/15:0/22:0/25:0) (SMP0204475)

Organism: Homo sapiens
Category: Metabolite Pathway / Metabolic

Reactions among these elements
1. Dihydroxyacetone phosphate + NADH => Glycerol 3-phosphate + NAD; catalysed by Glycerol-3-phosphate dehydrogenase [NAD(+)], cytoplasmic (GPD1)
2. CDP-DG(15:0/15:0) + Glycerol 3-phosphate => PGP(15:0/15:0) + Cytidine monophosphate; catalysed by CDP-diacylglycerol--glycerol-3-phosphate 3-phosphatidyltransferase, mitochondrial
3. Pentadecanoyl-CoA + Glycerol 3-phosphate => Coenzyme A + LysoPA(15:0/0:0); catalysed by Glycerol-3-phosphate acyltransferase (GPAM), glycerol-3-phosphate acyltransferase
4. LysoPA(15:0/0:0) + Pentadecanoyl-CoA => Coenzyme A + PA(15:0/15:0); catalysed by 1-Acyl-sn-glycerol-3-phosphate acyltransferase epsilon

Proteins
Glycerol-3-phosphate dehydrogenase [NAD(+)], cytoplasmic (GPD1, P21695); 1-Acyl-sn-glycerol-3-phosphate acyltransferase epsilon (AGPAT5, Q9NUQ2); Phosphatidate cytidylyltransferase 2 (CDS2, O95674); CDP-diacylglycerol--glycerol-3-phosphate 3-phosphatidyltransferase, mitochondrial (PGS1, Q32NB8); Phosphatidylglycerophosphatase and protein-tyrosine phosphatase 1 (PTPMT1, Q8WUK0); Cardiolipin synthase (CRLS1, Q9UJA2); Glycerol-3-phosphate acyltransferase

Genes in the diagram
GPAM

Metabolites
CDP-DG(15:0/15:0); CDP-DG(22:0/25:0); Coenzyme A; Cytidine monophosphate; Cytidine triphosphate; Dihydroxyacetone phosphate; Glycerol 3-phosphate; Hydrogen Ion; LysoPA(15:0/0:0); NAD; NADH; PA(15:0/15:0); Pentadecanoyl-CoA; PG(16:0/16:0); PGP(15:0/15:0); Phosphate; Pyrophosphate; Water

Description
Cardiolipin (CL) is an important component of the inner mitochondrial membrane where it constitutes about 20% of the total lipid composition. It is essential for the optimal function of numerous enzymes that are involved in mitochondrial energy metabolism (Wikipedia). Cardiolipin biosynthesis occurs mainly in the mitochondria, but there also exists an alternative synthesis route for CDP-diacylglycerol that takes place in the endoplasmic reticulum. This second route may supplement this pathway. All membrane-localized enzymes are coloured dark green in the image. First, dihydroxyacetone phosphate (or glycerone phosphate) from glycolysis is used by the cytosolic enzyme glycerol-3-phosphate dehydrogenase [NAD(+)] to synthesize sn-glycerol 3-phosphate. Second, the mitochondrial outer membrane enzyme glycerol-3-phosphate acyltransferase esterifies an acyl-group to the sn-1 position of sn-glycerol 3-phosphate to form 1-acyl-sn-glycerol 3-phosphate (lysophosphatidic acid or LPA). Third, the enzyme 1-acyl-sn-glycerol-3-phosphate acyltransferase converts LPA into phosphatidic acid (PA or 1,2-diacyl-sn-glycerol 3-phosphate) by esterifying an acyl-group to the sn-2 position of the glycerol backbone. PA is then transferred to the inner mitochondrial membrane to continue cardiolipin synthesis. Fourth, magnesium-dependent phosphatidate cytidylyltransferase catalyzes the conversion of PA into CDP-diacylglycerol. Fifth, CDP-diacylglycerol--glycerol-3-phosphate 3-phosphatidyltransferase synthesizes phosphatidylglycerophosphate (PGP). Sixth, phosphatidylglycerophosphatase and protein-tyrosine phosphatase dephosphorylates PGP to form phosphatidylglycerol (PG). Last, cardiolipin synthase catalyzes the synthesis of cardiolipin by transferring a phosphatidyl group from a second CDP-diacylglycerol to PG. It requires a divalent metal cation cofactor.

References
PMID 16678169, PMID 21173190, PMID 22409430, PMID 18238778, PMID 24549054, PMID 7772607, PMID 14702039, PMID 17974005